Calvin-Benson-Bassham cycle in an organism or community that the file does not name
Subsystem of BPE_RA11 (Devlin-Moyer/macaw), a genome-scale metabolic model of an organism or community that the file does not name. It holds 7 reactions and 6 genes.

- ATP + 3-phospho-D-glycerate ⇌ ADP + 3-phospho-D-glyceroyl-phosphate in the system. phosphoglycerate kinase;3-phosphoglycerate kinase (EC 2.7.2.3), encoded by BP0801 or BP1001.
- fructose 1,6-bisphosphate + H2O → beta-D-fructofuranose 6-phosphate + phosphate in the system. fructose 1,6-bisphosphatase;fructose-1,6-bisphosphatase;fructose-1,6-biphosphate phosphatase (EC 3.1.3.11), encoded by BP0868.
- D-erythrose 4-phosphate + D-xylulose 5-phosphate ⇌ beta-D-fructofuranose 6-phosphate + D-glyceraldehyde 3-phosphate in the system. transketolase;D-fructose 6-phosphate:D-glyceraldehyde-3-phosphate glycolaldehydetransferase (EC 2.2.1.1), encoded by BP0999.
- D-glyceraldehyde 3-phosphate ⇌ glycerone phosphate in the system. triosephosphate isomerase;triose-phosphate isomerase;D-glyceraldehyde-3-phosphate aldose-ketose-isomerase;triose phosphate isomerase (EC 5.3.1.1), encoded by BP0801.
- Sedoheptulose7-phosphate + D-glyceraldehyde 3-phosphate ⇌ ribose-5-phosphate + D-xylulose 5-phosphate in the system. sedoheptulose-7-phosphate:D-glyceraldehyde-3-phosphate glycoaldehyde transferase;transketolase (EC 2.2.1.1), encoded by BP0999.
- ribose-5-phosphate ⇌ D-ribulose 5-phosphate in the system. ribose-5-phosphate isomerase A;ribose 5-phosphate isomerase (EC 5.3.1.6), encoded by BP2339.
- D-ribulose 5-phosphate ⇌ D-xylulose 5-phosphate in the system. ribulose phosphate 3-epimerase;ribulose-phosphate 3-epimerase;pentose-5-phosphate 3-epimerase (EC 5.1.3.1), encoded by BP3266.

Genes: BP0801, BP1001, BP0999, BP3266, BP2339, BP0868